One subsystem of 1316411.3 (emmamglass/PATHGENN), a genome-scale metabolic model of Streptococcus sp. HSISS2: 6 reactions and 9 genes.
The model file names no subsystems; reactions are grouped by the subsystem or pathway that their identifiers have in BiGG, VMH, KEGG or MetaCyc, so a group may be only a fragment of its pathway.
Identifiers like strs:SSAL8618_04185 are KEGG genes, often of other species, which seem to stand in for this genome's matching genes.

1. Hexokinase, EC 2.7.1.1, 2.7.1.2
   ATP + D-Glucose <-> D-glucose-6-phosphate + ADP + H+  (cytosol)
   Genes: strs:SSAL8618_04185 or lcr:LCRIS_00900 or lam:LA2_04665 or myl:C3E77_01360

2. Myo-Inositol-1(Or 4)-Monophosphatase, EC 3.1.3.25
   Inositol 3-phosphate + H2O -> Phosphate + L-Inositol  (cytosol)
   Genes: ssah:HSISS4_00941

3. Dttp:Alpha-D-Glucose-1-Phosphate Thymidylyltransferase, EC 2.7.7.24
   Glucose-1-phosphate + TTP <-> PPi + dTDPglucose  (cytosol)
   Genes: ssr:SALIVB_1259

4. Dtdp-Glucose 4,6-Dehydratase, EC 4.2.1.46
   dTDPglucose -> dTDP-4-oxo-6-deoxy-D-glucose + H2O  (cytosol)
   Genes: stc:str1242

5. dTDP-4-dehydro-6-deoxy-D-glucose 3,5-epimerase, EC 5.1.3.13
   dTDP-4-oxo-6-deoxy-D-glucose <-> dTDP-4-oxo-L-rhamnose  (cytosol)
   Genes: strs:SSAL8618_04410

6. Dtdp-4-Dehydrorhamnose Reductase, EC 1.1.1.133
   dTDP-4-oxo-L-rhamnose + NADPH + H+ <-> dTDP-rhamnose + NADP  (cytosol)
   Genes: seqi:A6J79_10190

Subsystem: Streptomycin biosynthesis